Glyoxylate and dicarboxylate metabolism in Lactiplantibacillus plantarum subsp. plantarum
Subsystem of Lactobacillus plantarum subsp. plantarum ST-III (Tjmoutinho/Lactobacillus), a genome-scale metabolic model of Lactiplantibacillus plantarum subsp. plantarum. It holds 7 reactions and 7 genes.
The model file names no subsystems; reactions are grouped by the subsystem or pathway that their identifiers have in BiGG, VMH, KEGG or MetaCyc, so a group may be only a fragment of its pathway.

reaction | equation | compartment | EC | gene rule | PMID
rxn01280_c: (R)-Glycerate:NAD+ oxidoreductase | NAD + Glycerate <=> NADH + H+ + Tartronate semialdehyde | cytosol | 1.1.1.60 | 889932_._4_._peg_._2135 or 889932_._4_._peg_._2135 | -
rxn01281_c: (R)-Glycerate:NADP+ oxidoreductase | NADP + Glycerate <=> NADPH + H+ + Tartronate semialdehyde | cytosol | 1.1.1.60 | 889932_._4_._peg_._2135 or 889932_._4_._peg_._2135 | -
rxn00245_c: (R,R)-tartrate hydro-lyase (oxaloacetate-forming) | Tartrate => H2O + Oxaloacetate | cytosol | 4.2.1.32 | 889932_._4_._peg_._888 or 889932_._4_._peg_._889 | -
rxn00324_c: Glycolate:NADP+ oxidoreductase | NADP + Glycolate <=> NADPH + Glyoxalate + H+ | cytosol | 1.1.1.26, 1.1.1.79 | 889932_._4_._peg_._612 and 889932_._4_._peg_._612 | -
rxn00512_c: Glycolate:NAD+ oxidoreductase | NAD + Glycolate <=> NADH + Glyoxalate + H+ | cytosol | 1.1.1.26, 1.1.1.29, 1.1.99.14 | (889932_._4_._peg_._612 and 889932_._4_._peg_._612) or 889932_._4_._peg_._612 | -
rxn00908_c: glycine synthase | NAD + Glycine + Tetrahydrofolate <=> NADH + CO2 + NH3 + 5-10-Methylenetetrahydrofolate | cytosol | 1.4.4.2, 1.8.1.4, 2.1.2.10 | 889932_._4_._peg_._2273 | -
rxn01014_c: hydroxypyruvate carboxy-lyase (glycolaldehyde-forming) | H+ + Hydroxypyruvate <=> CO2 + Glycolaldehyde | cytosol | 4.1.1.40 | 889932_._4_._peg_._2386 or 889932_._4_._peg_._2634 | -